Folate biosynthesis in Rhodococcoides fascians D188
Subsystem of KBase model GCF_001620305.1, a genome-scale metabolic model of Rhodococcoides fascians D188. It holds 13 reactions and 10 genes.
The model file names no subsystems; reactions are grouped by the subsystem or pathway that their identifiers have in BiGG, VMH, KEGG or MetaCyc, so a group may be only a fragment of its pathway.

1. chorismate:L-glutamine aminotransferase, EC 2.6.1.85
   L-Glutamine + Chorismate <=> L-Glutamate + ADC  (cytosol)
   Genes: A3L23_RS20855 or A3L23_RS09055 or A3L23_RS20855

2. 7,8-dihydropteroate:L-glutamate ligase (ADP-forming), EC 6.3.2.12, 6.3.2.17
   ATP + L-Glutamate + Dihydropteroate => ADP + Phosphate + H+ + Dihydrofolate  (cytosol)
   Genes: A3L23_RS18405

3. Tetrahydrofolate:L-glutamate gamma-ligase (ADP-forming), EC 6.3.2.17
   ATP + L-Glutamate + Tetrahydrofolate => ADP + Phosphate + H+ + THF-L-glutamate  (cytosol)
   Genes: A3L23_RS18405

4. 4-amino-4-deoxychorismate pyruvate-lyase, EC 4.1.3.38
   ADC => Pyruvate + H+ + ABEE  (cytosol)
   Genes: A3L23_RS03870

5. 2-amino-4-hydroxy-6-hydroxymethyl-7,8-dihydropteridine-diphosphate:4-aminobenzoate 2-amino-4-hydroxydihydropteridine-6-methenyltransferase, EC 2.5.1.15
   ABEE + 2-Amino-4-hydroxy-6-hydroxymethyl-7-8-dihydropteridinediphosphate => PPi + H+ + Dihydropteroate  (cytosol)
   Genes: A3L23_RS12380 and A3L23_RS10530

6. 2-amino-4-hydroxy-6-hydroxymethyl-7,8-dihydropteridine:4-aminobenzoate 2-amino-4-hydroxydihydropteridine-6-methenyltransferase, EC 2.5.1.15
   ABEE + 6-hydroxymethyl dihydropterin <=> H2O + Dihydropteroate  (cytosol)
   Genes: A3L23_RS12380 and A3L23_RS10530

7. GTP 8,9-hydrolase, EC 3.5.4.16
   H2O + GTP => Formamidopyrimidine nucleoside triphosphate  (cytosol)
   Genes: A3L23_RS12375

8. formamidopyrimidine nucleoside triphosphate amidohydrolase, EC 3.5.4.16
   H2O + Formamidopyrimidine nucleoside triphosphate <=> Formate + H+ + 2,5-Diaminopyrimidine nucleoside triphosphate  (cytosol)
   Genes: A3L23_RS12375

9. 2,5-Diaminopyrimidine nucleoside triphosphate mutase, EC 3.5.4.16
   2,5-Diaminopyrimidine nucleoside triphosphate <=> 2,5-Diamino-6-(5'-triphosphoryl-3',4'-trihydroxy-2'-oxopentyl)- amino-4-oxopyrimidine  (cytosol)
   Genes: A3L23_RS12375

10. 2-Amino-4-hydroxy-6-(erythro-1,2,3-trihydroxypropyl) dihydropteridine triphosphate hydrolase, EC 3.5.4.16
   2,5-Diamino-6-(5'-triphosphoryl-3',4'-trihydroxy-2'-oxopentyl)- amino-4-oxopyrimidine => H2O + 7,8-Dihydroneopterin 3'-triphosphate  (cytosol)
   Genes: A3L23_RS12375

11. 2-Amino-4-hydroxy-6-(erythro-1,2,3-trihydroxypropyl) dihydropteridine triphosphate phosphohydrolase (alkaline optimum), EC 3.1.3.1
   3 H2O + 7,8-Dihydroneopterin 3'-triphosphate => 3 Phosphate + 3 H+ + Dihydroneopterin  (cytosol)
   Genes: A3L23_RS17800

12. 2-amino-4-hydroxy-6-(D-erythro-1,2,3-trihydroxypropyl)-7,8-dihydropteridine glycolaldehyde-lyase, EC 4.1.2.25
   Dihydroneopterin <=> Glycolaldehyde + 6-hydroxymethyl dihydropterin  (cytosol)
   Genes: A3L23_RS12385

13. ATP:2-amino-4-hydroxy-6-hydroxymethyl-7,8-dihydropteridine 6'-pyrophosphotransferase, EC 2.7.6.3
   ATP + 6-hydroxymethyl dihydropterin <=> AMP + H+ + 2-Amino-4-hydroxy-6-hydroxymethyl-7-8-dihydropteridinediphosphate  (cytosol)
   Genes: A3L23_RS12390

Genes: A3L23_RS12380, A3L23_RS10530, A3L23_RS12385, A3L23_RS12375, A3L23_RS12390, A3L23_RS17800, A3L23_RS03870, A3L23_RS20855, A3L23_RS09055, A3L23_RS18405